A KEGG organism pathway
Organism: Streptococcus equi subsp. zooepidemicus MGCS10565 (Prokaryotes > Bacteria > Bacilli > Streptococcus)
Projected from a reference pathway through KEGG orthologs, so not all of it need apply to this organism.

## Reactions
- Acetoacetyl-CoA => Acetyl-CoA. 2 Acetyl-CoA <=> CoA + Acetoacetyl-CoA (R00238, EC 2.3.1.9). Catalysed by acetyl-CoA C-acetyltransferase: Sez_1399, phaA (Sez_1437).
- Enzyme N6-(dihydrolipoyl)lysine => Enzyme N6-(lipoyl)lysine. Enzyme N6-(dihydrolipoyl)lysine + NAD+ <=> Enzyme N6-(lipoyl)lysine + NADH + H+ (R07618, EC 1.8.1.4). Catalysed by dihydrolipoyl dehydrogenase: lpdA (Sez_1219).
- Acetoacetate + Butanoyl-CoA => Acetoacetyl-CoA. Butanoyl-CoA + Acetoacetate <=> Butanoic acid + Acetoacetyl-CoA (R01365, EC 2.8.3.9). Catalysed by acetate CoA/acetoacetate CoA-transferase alpha subunit: Sez_1436; acetate CoA/acetoacetate CoA-transferase beta subunit: Sez_1435.

Name of this pathway: Lysine degradation - Streptococcus equi subsp. zooepidemicus MGCS10565
KEGG pathway sez00310
Class: Metabolism > Amino acid metabolism
